One subsystem of AGORA2 Escherichia coli MS 187 1, a genome-scale metabolic model of Escherichia coli MS 187 1, version 2.01: 6 reactions and 6 genes.

- CMP-N-acetyl-beta-neuraminate(2-) + alpha-N-acetylneuraminosyl-(2->3)-beta-D-galactosyl-(1->4)-beta-D-glucosylceramide(1-) <=> CMP + GD3 + H+ in the cytosol. CMP-N-acetylneuraminate:alpha-N-acetylneuraminyl-2,3-beta-D-galactoside alpha-2,8-N-acetylneuraminyltransferase, encoded by HMPREF9550_RS08785.
- alpha-N-Acetylneuraminyl-2,3-beta-D-galactosyl-R + CMP-N-acetyl-beta-neuraminate(2-) <=> alpha-N-Acetylneuraminyl-2,8-alpha-N-acetylneuraminyl-2,3-beta-D- galactosyl-R + CMP + H+ in the cytosol. CMP-N-acetylneuraminate:alpha-N-acetylneuraminyl-2,3-beta-D-galactoside alpha-2,8-N-acetylneuraminyltransferase, encoded by HMPREF9550_RS08785.
- N-acetylneuraminate + GT1b <=> GQ1 + H2O in the cytosol. Acylneuraminyl hydrolase, encoded by WP_000871512.1.
- N-acetylneuraminate + D-galactosyl-N-acylsphingosine + H+ <=> N-Acetylneuraminyl-Galactosylceramide + H2O in the cytosol. Acylneuraminyl hydrolase, encoded by WP_000871512.1.
- ganglioside GM1 + H2O <=> N-Acetyl-D-galactosaminyl-1,4-beta-N-acetylneuraminyl-2,3-alpha-D- galactosyl-1,4-beta-D-glucosylceramide + D-Galactose in the cytosol. D-Galactosyl-N-acetyl-D-galactosaminyl-(N-acetylneuraminyl)-D- galactosyl-D-glucosylceramide galactohydrolase, encoded by HMPREF9550_RS00665 or WP_000177906.1.
- D-Galactosyl-1,4-beta-D-glucosyl-R + UDP-D-galactose(2-) <=> D-Galactosyl-1,3-beta-D-galactosyl-1,4-beta-D-glucosyl-R + H+ + UDP in the cytosol. UDP-alpha-D-galactose:D-galactosyl-(1->4)-beta-D-glucosyl-R 3-beta-galactosyltransferase, encoded by HMPREF9550_RS01180 or WP_000139655.1.

Subsystem: N-glycan degradation